One subsystem of PlantCoreMetabolism v1.3.0 (cropsinsilico/tissue-specific-FBA-models), a genome-scale metabolic model of an organism or community that the file does not name: 3 reactions and 26 genes.

1. ACETYL-COA-CARBOXYLTRANSFER-RXN:Acetyl-CoA carboxylase, EC 6.4.1.2
   ACETYL-COA + H2CO3 + 0.1 aATP + 0.9 ATP → 0.2 aADP + 0.8 ADP + 0.9 H+ + Pi + MALONYL-COA  (plastid)
   Genes: Glyma.09G248900 or Glyma.13G363500 or Glyma.06G263800 or Glyma.08G027600 or Glyma.06G105900 or Glyma.07G137400 or Glyma.15G010300 or Glyma.18G023300 or Glyma.15G248500 or Glyma.18G195700 or Glyma.18G195900 or Glyma.19G028800 or Glyma.18G243500 or Glyma.13G057400 or Glyma.11G233700 or Glyma.05G221100 or Glyma.04G104900 or Glyma.10G109600 or Glyma.18G265300 or Glyma.18G196000

2. MALONYL-COA-ACP-TRANSACYL-RXN:[Acyl-carrier protein] S-malonyltransferase, EC 2.3.1.39
   ACP + MALONYL-COA → MALONYL_ACP + CO-A  (plastid)
   Genes: Glyma.03G110900 or Glyma.11G164500 or Glyma.18G057700

3. 2.3.1.180-RXN:Beta-ketoacyl-acyl-carrier-protein synthase III
   ACETYL-COA + MALONYL_ACP + H+ → CARBON-DIOXIDE + Acetoacetyl_ACPs + CO-A  (plastid)
   Genes: Glyma.09G277400 or Glyma.15G003100 or Glyma.18G211400

Subsystem: fattyacidbiosynthesisinitiationI